One subsystem of Path2Models BMID000000140321, a genome-scale metabolic model of Marinithermus hydrothermalis (strain DSM 14884 / JCM 11576 / T1): 84 reactions and 105 genes.
The model assigns no subsystems; reactions are grouped by the KEGG pathway of their KEGG reaction, so a group may be only a fragment of its pathway. Arrows are two-way because the pipeline did not curate directions.

1. ATP:pyruvate 2-O-phosphotransferase, EC 2.7.1.40
   pyruvate + ATP <-> H(+) + ADP + phosphoenolpyruvate  (intracellular)
   Genes: Marky_0004 or Marky_2235 or MetaCyc_GHEE_641_MONOMER or MetaCyc_GHEE_4_MONOMER

2. GTP:pyruvate 2-O-phosphotransferase, EC 2.7.1.40
   H(+) + pyruvate + GTP <-> H(+) + GDP(2-) + phosphoenolpyruvate  (intracellular)
   Genes: Marky_0004 or Marky_2235

3. 2'-Deoxyguanosine 5'-diphosphate:oxidized-thioredoxin 2'-oxidoreductase, EC 1.17.4.1
   thioredoxin + GDP(2-) <-> thioredoxin disulfide + H2O + dGDP  (intracellular)
   Genes: Marky_0852 or Marky_0853 or Marky_1625

4. ATP:dGMP phosphotransferase, EC 2.7.4.12, 2.7.4.8
   dGDP + ADP <-> ATP + dGMP(2-)  (intracellular)
   Genes: Marky_1624

5. 2'-Deoxyguanosine 5'-monophosphate phosphohydrolase, EC 3.1.3.2, 3.1.3.31, 3.1.3.5, 3.1.3.6, 3.6.1.11
   H2O + dGMP(2-) <-> 2'-deoxyguanosine + phosphate  (intracellular)
   Genes: Marky_0092

6. Deoxyguanosine:orthophosphate ribosyltransferase, EC 2.4.2.1, 2.4.2.4
   guanine + 2-deoxy-alpha-D-ribose 1-phosphate(2-) <-> 2'-deoxyguanosine + phosphate  (intracellular)
   Genes: Marky_0893 or Marky_0922 or MetaCyc_GHEE_921_MONOMER or MetaCyc_GHEE_950_MONOMER

7. dGTP triphosphohydrolase, EC 3.1.5.1
   H2O + dGTP(3-) <-> H(+) + triphosphate(4-) + 2'-deoxyguanosine  (intracellular)
   Genes: Marky_0828

8. ATP:deoxyguanosine 5'-phosphotransferase, EC 2.7.1.113, 2.7.1.74
   H(+) + dGMP(2-) + ADP <-> ATP + 2'-deoxyguanosine  (intracellular)
   Genes: Marky_0092

9. 2'-Deoxyguanosine 5'-triphosphate diphosphohydrolase, EC 3.5.4.25, 3.6.1.-, 3.6.1.19, 3.6.1.23, 3.6.1.55, 3.6.1.56
   H2O + dGTP(3-) <-> H(+) + diphosphate(3-) + dGMP(2-)  (intracellular)
   Genes: Marky_0384 or Marky_2119

10. 5-phosphoribosylamine:diphosphate phospho-alpha-D-ribosyltransferase (glutamate-amidating), EC 2.4.2.14
   H2O + L-glutamine zwitterion + 5-phosphoribosyl diphosphate <-> diphosphate(3-) + 5-phosphonato-D-ribosylaminium(1-) + L-glutamate  (intracellular)
   Genes: Marky_0561 or MetaCyc_GHEE_586_MONOMER

11. Xanthosine-5'-phosphate:L-glutamine amido-ligase (AMP-forming), EC 6.3.4.1, 6.3.5.2
   H2O + 5'-xanthylate(2-) + ATP + L-glutamine zwitterion <-> 2 H(+) + diphosphate(3-) + GMP(3-) + AMP + L-glutamate  (intracellular)
   Genes: Marky_0911 or MetaCyc_GHEE_1260_MONOMER or MetaCyc_GHEE_939_MONOMER

12. 5'-Phosphoribosylformylglycinamide:L-glutamine amido-ligase (ADP-forming), EC 6.3.5.3
   H2O + ATP + L-glutamine zwitterion + N(2)-formyl-N(1)-(5-phospho-D-ribosyl)glycinamide(2-) <-> H(+) + 2-(Formamido)-N1-(5-prime-phosphoribosyl)acetamidine + ADP + L-glutamate + phosphate  (intracellular)
   Genes: Marky_0562 or Marky_0564 or Marky_0565 or MetaCyc_GHEE_590_MONOMER or MetaCyc_GHEE_587_MONOMER or MetaCyc_GHEE_589_MONOMER

13. 2-(Formamido)-N1-(5-phosphoribosyl)acetamidine cyclo-ligase (ADP-forming), EC 6.3.3.1
   H(+) + ATP + 2-(Formamido)-N1-(5-prime-phosphoribosyl)acetamidine <-> H(+) + 5-amino-1-(5-phosphonato-D-ribosyl)imidazol-3-ium + ADP + phosphate  (intracellular)
   Genes: Marky_2213 or MetaCyc_GHEE_2273_MONOMER

14. 5-amino-1-(5-phospho-D-ribosyl)imidazole:carbon-dioxide ligase (ADP-forming), EC 6.3.4.18
   2 H(+) + 5-carboxylatoamino-1-(5-O-phosphonato-D-ribosyl)imidazole(3-) + ADP + phosphate <-> ATP + 5-amino-1-(5-phosphonato-D-ribosyl)imidazol-3-ium + bicarbonate  (intracellular)
   Genes: Marky_1688 or MetaCyc_GHEE_1736_MONOMER

15. 1-(5-phospho-D-ribosyl)-5-amino-4-imidazolecarboxylate carboxy-lyase, EC 4.1.1.21
   2 H(+) + 5-amino-1-(5-phosphonato-D-ribosyl)imidazole-4-carboxylate <-> CO(2) + 5-amino-1-(5-phosphonato-D-ribosyl)imidazol-3-ium  (intracellular)
   Genes: MetaCyc_GHEE_1736_MONOMER or MetaCyc_GHEE_1737_MONOMER

16. ATP:carbamate phosphotransferase, EC 2.7.2.2
   2 H(+) + carbamoyl phosphate(2-) + ADP <-> CO(2) + NH4(+) + ATP  (intracellular)

17. Adenine aminohydrolase, EC 3.5.4.2
   H(+) + adenine + H2O <-> NH4(+) + hypoxanthine  (intracellular)
   Genes: Marky_0477 or MetaCyc_GHEE_500_MONOMER

18. Deoxyinosine:orthophosphate ribosyltransferase, EC 2.4.2.1, 2.4.2.4
   hypoxanthine + 2-deoxy-alpha-D-ribose 1-phosphate(2-) <-> phosphate + 2'-deoxyinosine  (intracellular)
   Genes: Marky_0893 or Marky_0922 or MetaCyc_GHEE_921_MONOMER or MetaCyc_GHEE_950_MONOMER

19. Deoxyadenosine aminohydrolase, EC 3.5.4.17, 3.5.4.4
   H(+) + H2O + 2'-deoxyadenosine <-> NH4(+) + 2'-deoxyinosine  (intracellular)

20. Xanthosine-5'-phosphate:ammonia ligase (AMP-forming), EC 6.3.4.1, 6.3.5.2
   2 H(+) + diphosphate(3-) + GMP(3-) + AMP <-> NH4(+) + 5'-xanthylate(2-) + ATP  (intracellular)
   Genes: Marky_0911 or MetaCyc_GHEE_939_MONOMER

21. Adenosine aminohydrolase, EC 3.5.4.4
   H(+) + H2O + adenosine <-> NH4(+) + inosine  (intracellular)

22. Inosine 5'-monophosphate phosphohydrolase, EC 3.1.3.1, 3.1.3.31, 3.1.3.5
   inosine + phosphate <-> IMP(2-) + H2O  (intracellular)
   Genes: Marky_0092

23. IMP:L-aspartate ligase (GDP-forming), EC 6.3.4.4
   H(+) + IMP(2-) + L-aspartate(1-) + GTP <-> 2 H(+) + GDP(2-) + N(6)-(1,2-dicarboxylatoethyl)-AMP(4-) + phosphate  (intracellular)
   Genes: Marky_2111 or MetaCyc_GHEE_2169_MONOMER

24. N6-(1,2-dicarboxyethyl)AMP AMP-lyase (fumarate-forming), EC 4.3.2.2
   AMP + fumarate(2-) <-> N(6)-(1,2-dicarboxylatoethyl)-AMP(4-)  (intracellular)
   Genes: Marky_0567 or MetaCyc_GHEE_592_MONOMER

25. ATP:GMP phosphotransferase, EC 2.7.4.8
   H(+) + GMP(3-) + ATP <-> GDP(2-) + ADP  (intracellular)
   Genes: Marky_1624 or MetaCyc_GHEE_1671_MONOMER

26. polyribonucleotide:phosphate guanylyltransferase, EC 2.7.7.8
   A 3'-phosphopolynucleotide + phosphate <-> GDP(2-) + A 3'-phosphopolynucleotide  (intracellular)
   Genes: Marky_0798

27. polyribonucleotide:phosphate adenylyltransferase, EC 2.7.7.8
   A 3'-phosphopolynucleotide + phosphate <-> A 3'-phosphopolynucleotide + ADP  (intracellular)
   Genes: Marky_0798

28. ATP:polynucleotide adenylyltransferase, EC 2.7.7.19, 2.7.7.48, 2.7.7.6
   ATP + A 3'-phosphopolynucleotide <-> diphosphate(3-) + A 3'-phosphopolynucleotide  (intracellular)
   Genes: Marky_0446 or Marky_0447 or Marky_1623 or Marky_1698

29. GTP:RNA guanylyltransferase (DNA-directed), EC 2.7.7.48, 2.7.7.6
   A 3'-phosphopolynucleotide + GTP <-> diphosphate(3-) + A 3'-phosphopolynucleotide  (intracellular)
   Genes: Marky_0446 or Marky_0447 or Marky_1623 or Marky_1698

30. Deoxyadenosine 5'-triphosphate:DNA deoxynucleotidyltransferase (DNA-directed), EC 2.7.7.7
   diphosphate(3-) + DNA <-> dATP + DNA  (intracellular)
   Genes: Marky_0002 or Marky_0202 or Marky_0569 or Marky_0969 or Marky_1136 or Marky_1589 or Marky_1812 or Marky_2165

31. ATP:dADP phosphotransferase, EC 2.7.4.6
   ATP + dADP <-> dATP + ADP  (intracellular)
   Genes: Marky_2235 or Marky_0004 or MetaCyc_GHEE_2295_MONOMER

32. dATP:pyruvate 2-O-phosphotransferase, EC 2.7.1.40
   pyruvate + dATP <-> H(+) + dADP + phosphoenolpyruvate  (intracellular)
   Genes: Marky_0004 or Marky_2235

33. 2'-Deoxyadenosine 5'-diphosphate:oxidized-thioredoxin 2'-oxidoreductase, EC 1.17.4.1
   thioredoxin + ADP <-> thioredoxin disulfide + H2O + dADP  (intracellular)
   Genes: Marky_0852 or Marky_0853 or Marky_1625 or MetaCyc_GHEE_880_MONOMER or MetaCyc_GHEE_881_MONOMER or MetaCyc_GHEE_1672_MONOMER

34. ATP:dAMP phosphotransferase, EC 2.7.4.11, 2.7.4.3
   dADP + ADP <-> ATP + dAMP  (intracellular)
   Genes: Marky_1705

35. 2'-Deoxyadenosine 5'-monophosphate phosphohydrolase, EC 3.1.3.5
   H2O + dAMP <-> 2'-deoxyadenosine + phosphate  (intracellular)
   Genes: Marky_0092

36. Deoxyadenosine:orthophosphate ribosyltransferase, EC 2.4.2.1, 2.4.2.4
   adenine + 2-deoxy-alpha-D-ribose 1-phosphate(2-) <-> 2'-deoxyadenosine + phosphate  (intracellular)
   Genes: Marky_0893 or Marky_0922

37. ATP:deoxyadenosine 5'-phosphotransferase, EC 2.7.1.74, 2.7.1.76
   H(+) + dAMP + ADP <-> ATP + 2'-deoxyadenosine  (intracellular)
   Genes: Marky_0092 or MetaCyc_GHEE_786_MONOMER

38. dGTP:pyruvate 2-O-phosphotransferase, EC 2.7.1.40
   pyruvate + dGTP(3-) <-> H(+) + dGDP + phosphoenolpyruvate  (intracellular)
   Genes: Marky_0004 or Marky_2235

39. ATP:dGDP phosphotransferase, EC 2.7.4.6
   H(+) + ATP + dGDP <-> dGTP(3-) + ADP  (intracellular)
   Genes: Marky_2235 or Marky_0004 or MetaCyc_GHEE_2295_MONOMER

40. Deoxyguanosine 5'-triphosphate:DNA deoxynucleotidyltransferase (DNA-directed), EC 2.7.7.7
   diphosphate(3-) + DNA <-> dGTP(3-) + DNA  (intracellular)
   Genes: Marky_0002 or Marky_0202 or Marky_0569 or Marky_0969 or Marky_1136 or Marky_1589 or Marky_1812 or Marky_2165

41. AMP:diphosphate phospho-D-ribosyltransferase, EC 2.4.2.7, 2.4.2.8
   adenine + 5-phosphoribosyl diphosphate <-> diphosphate(3-) + AMP  (intracellular)
   Genes: Marky_1525 or Marky_1526

42. IMP:diphosphate phospho-D-ribosyltransferase, EC 2.4.2.8
   hypoxanthine + 5-phosphoribosyl diphosphate <-> diphosphate(3-) + IMP(2-)  (intracellular)
   Genes: Marky_2089 or MetaCyc_GHEE_2147_MONOMER

43. IMP:NAD+ oxidoreductase, EC 1.1.1.205
   H(+) + NADH(2-) + 5'-xanthylate(2-) <-> IMP(2-) + H2O + NAD(+)  (intracellular)
   Genes: Marky_0232 or MetaCyc_GHEE_242_MONOMER

44. Inosine 5'-triphosphate pyrophosphohydrolase, EC 3.6.1.-, 3.6.1.19, 3.6.1.8
   H2O + ITP(3-) <-> H(+) + diphosphate(3-) + IMP(2-)  (intracellular)
   Genes: Marky_0384 or Marky_2119

45. IMP 1,2-hydrolase (decyclizing), EC 2.1.2.3, 3.5.4.10
   IMP(2-) + H2O <-> 5-formamido-1-(5-phospho-D-ribosyl)imidazole-4-carboxamide(2-)  (intracellular)
   Genes: Marky_0905 or MetaCyc_GHEE_933_MONOMER

46. 10-Formyltetrahydrofolate:5'-phosphoribosyl-5-amino-4-imidazolecarboxamide formyltransferase, EC 2.1.2.3
   10-formyltetrahydrofolate(2-) + 5-amino-1-(5-phospho-D-ribosyl)imidazole-4-carboxamide(2-) <-> 5-formamido-1-(5-phospho-D-ribosyl)imidazole-4-carboxamide(2-) + (6S)-5,6,7,8-tetrahydrofolate  (intracellular)
   Genes: Marky_0905 or Marky_1566 or MetaCyc_GHEE_933_MONOMER

47. 5-formaminoimidazole-4-carboxamide-1-beta-D-ribofuranosyl 5'-monophosphate synthetase, EC 6.3.4.-
   ATP + 5-amino-1-(5-phospho-D-ribosyl)imidazole-4-carboxamide(2-) + formate <-> 5-formamido-1-(5-phospho-D-ribosyl)imidazole-4-carboxamide(2-) + ADP + phosphate  (intracellular)
   Genes: Marky_0905

48. 10-Formyltetrahydrofolate:5'-phosphoribosylglycinamide formyltransferase, EC 2.1.2.2
   H(+) + N(2)-formyl-N(1)-(5-phospho-D-ribosyl)glycinamide(2-) + (6S)-5,6,7,8-tetrahydrofolate <-> 10-formyltetrahydrofolate(2-) + N(1)-(5-phospho-D-ribosyl)glycinamide(1-)  (intracellular)
   Genes: Marky_1566 or Marky_0905 or MetaCyc_GHEE_1613_MONOMER

49. 5-Phospho-D-ribosylamine:glycine ligase (ADP-forming), EC 6.3.4.13
   H(+) + N(1)-(5-phospho-D-ribosyl)glycinamide(1-) + ADP + phosphate <-> glycine + ATP + 5-phosphonato-D-ribosylaminium(1-)  (intracellular)
   Genes: Marky_1565 or MetaCyc_GHEE_1612_MONOMER

50. 5'-Inosinate phosphoribohydrolase, EC 3.2.2.12
   hypoxanthine + D-ribose 5-phosphate <-> IMP(2-) + H2O  (intracellular)
   Genes: Marky_2089

51. XMP:pyrophosphate phosphoribosyltransferase, EC 2.4.2.22, 2.4.2.8
   9H-xanthine + 5-phosphoribosyl diphosphate <-> diphosphate(3-) + 5'-xanthylate(2-)  (intracellular)
   Genes: Marky_2089

52. GMP:diphosphate 5-phospho-alpha-D-ribosyltransferase, EC 2.4.2.22, 2.4.2.7, 2.4.2.8
   guanine + 5-phosphoribosyl diphosphate <-> diphosphate(3-) + GMP(3-)  (intracellular)
   Genes: Marky_2089 or Marky_1525 or Marky_1526 or MetaCyc_GHEE_2147_MONOMER

53. Guanosine 5'-monophosphate phosphohydrolase, EC 3.1.3.1, 3.1.3.2, 3.1.3.25, 3.1.3.31, 3.1.3.5, 3.1.3.6, 3.6.1.11
   guanosine + phosphate <-> GMP(3-) + H2O  (intracellular)
   Genes: Marky_0092

54. GTP diphosphohydrolase (diphosphate-forming), EC 3.5.4.25, 3.6.1.19, 3.6.1.55, 3.6.1.8, 3.6.1.9
   H2O + GTP <-> H(+) + diphosphate(3-) + GMP(3-)  (intracellular)
   Genes: Marky_0384 or Marky_2119

55. ATP:sulfate adenylyltransferase, EC 2.7.7.4
   H(+) + ATP + sulfate <-> diphosphate(3-) + adenosine 5'-phosphosulfate  (intracellular)
   Genes: Marky_1832 or Marky_1865 or MetaCyc_GHEE_1884_MONOMER or MetaCyc_GHEE_1917_MONOMER

56. ATP:adenylylsulfate 3'-phosphotransferase, EC 2.7.1.25
   H(+) + 3'-phosphoadenosine-5'-phosphosulfate + ADP <-> adenosine 5'-phosphosulfate + ATP  (intracellular)
   Genes: Marky_1831 or MetaCyc_GHEE_1883_MONOMER

57. XTP pyrophosphohydrolase, EC 3.6.1.-, 3.6.1.19
   H(+) + diphosphate(3-) + 5'-xanthylate(2-) <-> XTP(3-) + H2O  (intracellular)
   Genes: Marky_0384 or Marky_2119

58. 2'-Deoxyinosine-5'-triphosphate pyrophosphohydrolase, EC 3.6.1.-, 3.6.1.19
   dITP + H2O <-> H(+) + diphosphate(3-) + dIMP  (intracellular)
   Genes: Marky_0384 or Marky_2119

59. 1-(5'-Phosphoribosyl)-5-amino-4-imidazolecarboxamide:pyrophosphate phosphoribosyltransferase, EC 2.4.2.7
   5-phosphoribosyl diphosphate + 5-amino-4-imidazolecarboxyamide <-> diphosphate(3-) + 5-amino-1-(5-phospho-D-ribosyl)imidazole-4-carboxamide(2-)  (intracellular)
   Genes: Marky_1525 or Marky_1526

60. 1-(5'-Phosphoribosyl)-5-amino-4-(N-succinocarboxamide)-imidazole AMP-lyase, EC 4.3.2.2
   (2S)-2-[5-amino-1-(5-O-phosphonato-beta-D-ribosyl)imidazole-4-carboxamido]succinate <-> 5-amino-1-(5-phospho-D-ribosyl)imidazole-4-carboxamide(2-) + fumarate(2-)  (intracellular)
   Genes: Marky_0567 or MetaCyc_GHEE_592_MONOMER

61. GTP diphosphate-lyase (cyclizing; 3',5'-cyclic-GMP-forming), EC 4.6.1.1, 4.6.1.2
   diphosphate(3-) + 3',5'-cyclic GMP(1-) <-> GTP  (intracellular)
   Genes: MetaCyc_GHEE_918_MONOMER

62. guanosine-3',5'-bis(diphosphate) 3'-diphosphohydrolase, EC 3.1.7.2
   H(+) + guanosine 3',5'-bis(diphosphate) + H2O <-> diphosphate(3-) + GDP(2-)  (intracellular)
   Genes: MetaCyc_GHEE_2057_MONOMER

63. ATP:GDP phosphotransferase, EC 2.7.4.6, 2.7.4.8
   H(+) + GTP + ADP <-> ATP + GDP(2-)  (intracellular)
   Genes: Marky_2235 or Marky_0004

64. GTP phosphohydrolase, EC 3.6.1.15, 3.6.1.3, 3.6.1.5, 3.6.5.-, 3.6.5.1, 3.6.5.2, 3.6.5.3, 3.6.5.4, 3.6.5.5, 3.6.5.6, 3.6.5.n1
   H(+) + H2O + GTP <-> H(+) + GDP(2-) + phosphate  (intracellular)
   Genes: MetaCyc_GHEE_852_MONOMER

65. Xanthosine 5'-phosphate phosphohydrolase, EC 3.1.3.5
   H2O + 5'-xanthylate(2-) <-> xanthosine + phosphate  (intracellular)
   Genes: Marky_0092

66. Xanthosine:orthophosphate ribosyltransferase, EC 2.4.2.-, 2.4.2.1
   9H-xanthine + alpha-D-ribose 1-phosphate(2-) <-> xanthosine + phosphate  (intracellular)
   Genes: Marky_0893 or Marky_0922 or MetaCyc_GHEE_921_MONOMER or MetaCyc_GHEE_950_MONOMER

67. inosine:phosphate alpha-D-ribosyltransferase, EC 2.4.2.1, 2.4.2.15, 2.4.2.44
   hypoxanthine + alpha-D-ribose 1-phosphate(2-) <-> inosine + phosphate  (intracellular)
   Genes: Marky_0893 or Marky_0922 or MetaCyc_GHEE_921_MONOMER or MetaCyc_GHEE_950_MONOMER

68. ATP:D-ribose-5-phosphate diphosphotransferase, EC 2.7.6.1
   H(+) + AMP + 5-phosphoribosyl diphosphate <-> ATP + D-ribose 5-phosphate  (intracellular)
   Genes: Marky_0395 or Marky_0642 or MetaCyc_GHEE_410_MONOMER or MetaCyc_GHEE_668_MONOMER

69. D-Ribose 1,5-phosphomutase, EC 5.4.2.2, 5.4.2.7
   alpha-D-ribose 1-phosphate(2-) <-> D-ribose 5-phosphate  (intracellular)
   Genes: Marky_1862 or MetaCyc_GHEE_1914_MONOMER

70. ADP-ribose ribophosphohydrolase, EC 3.6.1.-, 3.6.1.13, 3.6.1.21, 3.6.1.53
   H2O + ADP-D-ribose <-> 2 H(+) + AMP + D-ribose 5-phosphate  (intracellular)
   Genes: Marky_1100 or Marky_1439

71. 1-(5-Phosphoribosyl)-5-amino-4-carboxyimidazole:L-aspartate ligase (ADP-forming), EC 6.3.2.6
   H(+) + (2S)-2-[5-amino-1-(5-O-phosphonato-beta-D-ribosyl)imidazole-4-carboxamido]succinate + ADP + phosphate <-> ATP + L-aspartate(1-) + 5-amino-1-(5-phosphonato-D-ribosyl)imidazole-4-carboxylate  (intracellular)
   Genes: Marky_0566 or MetaCyc_GHEE_591_MONOMER

72. 5-carboxyamino-1-(5-phospho-D-ribosyl)imidazole carboxymutase, EC 5.4.99.18
   5-amino-1-(5-phosphonato-D-ribosyl)imidazole-4-carboxylate <-> 5-carboxylatoamino-1-(5-O-phosphonato-D-ribosyl)imidazole(3-)  (intracellular)
   Genes: Marky_1689 or MetaCyc_GHEE_1737_MONOMER

73. ATP:ADP phosphatransferase, EC 2.4.2.12, 2.7.4.6, 3.6.4.10
   ATP + ADP <-> ATP + ADP  (intracellular)
   Genes: Marky_2235 or Marky_0004

74. ATP:AMP phosphotransferase, EC 2.7.4.3
   AMP + ATP <-> 2 ADP  (intracellular)
   Genes: Marky_1705 or MetaCyc_GHEE_1753_MONOMER

75. ATP:IDP phosphotransferase, EC 2.7.4.6
   H(+) + ATP + IDP <-> ITP(3-) + ADP  (intracellular)
   Genes: Marky_2235

76. ATP:dIDP phosphotransferase, EC 2.7.4.6
   dIDP + ATP <-> dITP + ADP  (intracellular)
   Genes: Marky_2235

77. ATP phosphohydrolase, EC 3.6.3.6
   H2O + ATP <-> H(+) + ADP + phosphate  (intracellular)
   Genes: Marky_1598 or Marky_1599 or Marky_1600 or Marky_1601 or Marky_1602 or Marky_1603 or Marky_1604 or Marky_1605 or MetaCyc_GHEE_416_MONOMER or MetaCyc_GHEE_447_MONOMER or MetaCyc_GHEE_1095_MONOMER or MetaCyc_GHEE_1823_MONOMER or MetaCyc_GHEE_399_MONOMER

78. ATP:adenosine 5'-phosphotransferase, EC 2.7.1.20, 2.7.1.74
   H(+) + AMP + ADP <-> adenosine + ATP  (intracellular)
   Genes: Marky_0092

79. Adenosine 5'-monophosphate phosphohydrolase, EC 3.1.3.1, 3.1.3.2, 3.1.3.31, 3.1.3.5, 3.1.3.6, 3.6.1.11, 3.6.1.5, 3.6.1.9
   adenosine + phosphate <-> AMP + H2O  (intracellular)
   Genes: Marky_0092

80. Adenosine:phosphate alpha-D-ribosyltransferase, EC 2.4.2.1, 2.4.2.28
   adenosine + phosphate <-> adenine + alpha-D-ribose 1-phosphate(2-)  (intracellular)
   Genes: Marky_0893 or Marky_0922 or MetaCyc_GHEE_921_MONOMER or MetaCyc_GHEE_950_MONOMER

81. Adenosine ribohydrolase, EC 3.2.2.1, 3.2.2.7, 3.2.2.8
   H2O + adenosine <-> adenine + beta-D-ribose  (intracellular)
   Genes: Marky_0893 or Marky_0922

82. guanosine:phosphate alpha-D-ribosyltransferase, EC 2.4.2.1, 2.4.2.15
   guanine + alpha-D-ribose 1-phosphate(2-) <-> guanosine + phosphate  (intracellular)
   Genes: Marky_0893 or Marky_0922 or MetaCyc_GHEE_921_MONOMER or MetaCyc_GHEE_950_MONOMER

83. guanosine 3'-diphosphate 5'-triphosphate 5'-phosphohydrolase, EC 3.6.1.11, 3.6.1.40
   2 H(+) + guanosine 3',5'-bis(diphosphate) + phosphate <-> H(+) + guanosine 3'-diphosphate 5'-triphosphate + H2O  (intracellular)

84. ATP:GTP 3'-diphosphotransferase, EC 2.7.6.5
   H(+) + AMP + guanosine 3'-diphosphate 5'-triphosphate <-> ATP + GTP  (intracellular)
   Genes: Marky_2003 or MetaCyc_GHEE_2057_MONOMER

Subsystem: Purine metabolism